AGORA2 Staphylococcus aureus M0108: Tryptophan metabolism
Organism: Staphylococcus aureus M0108
9 reactions and 14 genes.

reaction | equation | compartment | EC | gene rule | PMID
ACACT1r: Acetyl Coenzyme A C-Acetyltransferase | 2 Acetyl-CoA <=> Acetoacetyl-CoA + CoA | cytosol | 2.3.1.9 | (UG3_RS05480 or UG3_RS06530 or UG3_RS04885) or (UG3_RS06530 or UG3_RS05480) | -
ANS: anthranilate synthase | chorismate + L-glutamine => anthranilate + L-glutamate + H+ + Pyruvate | cytosol | 4.1.3.27 | 1158510.3.1312_1.peg or 1158510.3.1313_2.peg | -
ANPRT: anthranilate phosphoribosyltransferase | anthranilate + 5-Phospho-alpha-D-ribose 1-diphosphate => Diphosphate + N-(5-Phospho-D-ribosyl)anthranilate | cytosol | 2.4.2.18 | 1158510.3.1314_5.peg | -
PRAI: phosphoribosylanthranilate isomerase | N-(5-Phospho-D-ribosyl)anthranilate <=> 1-(2-Carboxyphenylamino)-1-deoxy-D-ribulose 5-phosphate | cytosol | 5.3.1.24 | 1158510.3.1316_6.peg | -
IGPS: indole-3-glycerol-phosphate synthase | 1-(2-Carboxyphenylamino)-1-deoxy-D-ribulose 5-phosphate + H+ => C-(3-Indolyl)-glycerol 3-phosphate + CO2 + H2O | cytosol | 4.1.1.48 | 1158510.3.1315_9.peg | -
TRPS1: tryptophan synthase (indoleglycerol phosphate) | C-(3-Indolyl)-glycerol 3-phosphate + L-serine => Glyceraldehyde 3-phosphate + H2O + L-tryptophan | cytosol | 4.2.1.20 | 1158510.3.1317_11.peg or 1158510.3.1318_10.peg | -
TRPS3r: (1S,2R)-1-C-(indol-3-yl)glycerol 3-phosphate | C-(3-Indolyl)-glycerol 3-phosphate <=> Glyceraldehyde 3-phosphate + Indole | cytosol | 4.2.1.20 | UG3_RS10625 and UG3_RS10620 | -
TRPS2: tryptophan synthase (indole) | Indole + L-serine => H2O + L-tryptophan | cytosol | 4.2.1.122, 4.2.1.20 | UG3_RS10625 and UG3_RS10620 | -
ANS2: anthranilate synthase 2 | chorismate + Ammonium => anthranilate + H2O + H+ + Pyruvate | cytosol | 4.1.3.27 | UG3_RS10600 and UG3_RS10595 | -

Genes: UG3_RS05480, UG3_RS06530, UG3_RS04885, 1158510.3.1314_5.peg, 1158510.3.1312_1.peg, 1158510.3.1313_2.peg, UG3_RS10600, UG3_RS10595, 1158510.3.1315_9.peg, 1158510.3.1316_6.peg, 1158510.3.1317_11.peg, 1158510.3.1318_10.peg, UG3_RS10625, UG3_RS10620